Cardiolipin Biosynthesis CL(i-14:0/i-17:0/i-15:0/18:2(9Z,11Z)) (SMP0063390, PW064349)

Organism: Homo sapiens
Category: Disease

Steps
1. NADH + Dihydroxyacetone phosphate + Hydrogen Ion => NAD + Glycerol 3-phosphate; catalyst: Glycerol-3-phosphate dehydrogenase [NAD(+)], cytoplasmic (GPD1)
2. Isotetradecanoyl-CoA + Glycerol 3-phosphate => Coenzyme A + LPA(i-14:0/0:0); catalyst: Glycerol-3-phosphate acyltransferase 1, mitochondrial (GPAM)
3. LPA(i-14:0/0:0) + Isoheptadecanoyl-CoA => Coenzyme A + PA(i-14:0/i-17:0); catalyst: 1-acyl-sn-glycerol-3-phosphate acyltransferase epsilon (AGPAT5)
4. Cytidine triphosphate + PA(i-14:0/i-17:0) => CDP-DG(i-14:0/i-17:0) + Pyrophosphate; catalyst: Phosphatidate cytidylyltransferase 2 (CDS2); EC 2.7.7.41
5. CDP-DG(i-14:0/i-17:0) + Glycerol 3-phosphate => Cytidine monophosphate + PGP(i-14:0/i-17:0); catalyst: CDP-diacylglycerol--glycerol-3-phosphate 3-phosphatidyltransferase, mitochondrial (PGS1); EC 2.7.8.5
6. PGP(i-14:0/i-17:0) + Water => PG(i-14:0/i-17:0) + Phosphate; catalyst: Phosphatidylglycerophosphatase and protein-tyrosine phosphatase 1 (PTPMT1)
7. CDP-DG(i-15:0/18:2(9Z,11Z)) + PG(i-14:0/i-17:0) => Cytidine monophosphate + CL(i-14:0/i-17:0/i-15:0/18:2(9Z,11Z)); catalyst: Cardiolipin synthase (CRLS1)

Linked pathways
Glycolysis via Dihydroxyacetone phosphate

Proteins
Phosphatidate cytidylyltransferase 2 (CDS2, O95674); Cardiolipin synthase (CRLS1, Q9UJA2); CDP-diacylglycerol--glycerol-3-phosphate 3-phosphatidyltransferase, mitochondrial (PGS1, Q32NB8); Glycerol-3-phosphate acyltransferase 1, mitochondrial (GPAM, Q9HCL2); Glycerol-3-phosphate dehydrogenase [NAD(+)], cytoplasmic (GPD1, P21695); Phosphatidylglycerophosphatase and protein-tyrosine phosphatase 1 (PTPMT1, Q8WUK0); 1-acyl-sn-glycerol-3-phosphate acyltransferase epsilon (AGPAT5, Q9NUQ2)

Metabolites
CDP-DG(i-14:0/i-17:0); CDP-DG(i-15:0/18:2(9Z,11Z)); CL(i-14:0/i-17:0/i-15:0/18:2(9Z,11Z)); Coenzyme A; Cytidine monophosphate; Cytidine triphosphate; Dihydroxyacetone phosphate; Glycerol 3-phosphate; Hydrogen Ion; Isoheptadecanoyl-CoA; Isotetradecanoyl-CoA; LPA(i-14:0/0:0); NAD; NADH; PA(i-14:0/i-17:0); PG(i-14:0/i-17:0); PGP(i-14:0/i-17:0); Phosphate; Pyrophosphate; Water

Summary
Cardiolipin (CL) is an important component of the inner mitochondrial membrane where it constitutes about 20% of the total lipid composition. It is essential for the optimal function of numerous enzymes that are involved in mitochondrial energy metabolism. (Wikipedia) Cardiolipin biosynthesis occurs mainly in the mitochondria, but there also exists an alternative synthesis route for CDP-diacylglycerol that takes place in the endoplasmic reticulum. This second route may supplement this pathway. All membrane-localized enzymes are coloured dark green in the image. First, dihydroxyacetone phosphate (or glycerone phosphate) from glycolysis is used by the cytosolic enzyme glycerol-3-phosphate dehydrogenase [NAD(+)] to synthesize sn-glycerol 3-phosphate. Second, the mitochondrial outer membrane enzyme glycerol-3-phosphate acyltransferase esterifies an acyl-group to the sn-1 position of sn-glycerol 3-phosphate to form 1-acyl-sn-glycerol 3-phosphate (lysophosphatidic acid or LPA). Third, the enzyme 1-acyl-sn-glycerol-3-phosphate acyltransferase converts LPA into phosphatidic acid (PA or 1,2-diacyl-sn-glycerol 3-phosphate) by esterifying an acyl-group to the sn-2 position of the glycerol backbone. PA is then transferred to the inner mitochondrial membrane to continue cardiolipin synthesis. Fourth, magnesium-dependent phosphatidate cytidylyltransferase catalyzes the conversion of PA into CDP-diacylglycerol. Fifth, CDP-diacylglycerol--glycerol-3-phosphate 3-phosphatidyltransferase synthesizes phosphatidylglycerophosphate (PGP). Sixth, phosphatidylglycerophosphatase and protein-tyrosine phosphatase dephosphorylates PGP to form phosphatidylglycerol (PG). Last, cardiolipin synthase catalyzes the synthesis of cardiolipin by transferring a phosphatidyl group from a second CDP-diacylglycerol to PG. It requires a divalent metal cation cofactor. Newly synthesized cardiolipins undergo remodeling, a process carried out by the enzyme tafazzin. A mutated tafazzin gene disrupts this post-synthetic remodeling and causes Barth syndrome (BTHS), an X-linked human disease (PMID: 16973164). BTHS patients seem to lack acyl specificity and consequently, many potential cardiolipin species can exist (PMID: 16226238).

References
PMID 16678169, PMID 21173190, PMID 22409430, PMID 18238778, PMID 16460752, PMID 24549054, PMID 7772607, PMID 14702039, PMID 17974005